Pathway: Sulfur cycle - Acinetobacter radioresistens
KEGG pathway arj01320
Organism: Acinetobacter radioresistens (Prokaryotes > Bacteria > other Gammaproteobacteria > Acinetobacter)
The steps and any description are KEGG's general ones. This genome's genes are matched to them by orthology.
Only part of this genome's gene assignments is listed here.
Class: Pathway map

Sulfur is one of the six most common chemical elements CHNOPS that constitute living organisms. This map shows a biogeochemical cycle of sulfur compounds and how different microorganisms are responsible for chemical transformations under different environments including atmospheric, hydrospheric and lithospheric environments. Details of chemical reactions and responsible enzymes are shown in map00920 for Sulfur metabolism. Here chemical transformations are represented by KEGG modules, including sulfur reduction from elemental sulfur to hydrogen sulfide by sulfur-reducing bacteria and archaea, sulfide oxidation from hydrogen sulfide to elemental sulfur by sulfur-oxidizing phototrophs, sulfur oxidataion from thiosulfate to sulfate by sulfur-oxidizing chemotrophs, dissimilatory sulfate reduction by sulfate-reducing bacteria and archaea, and assimilatory sulfate reduction by both prokaryotes and eukaryotes excluding animals.

Assimilatory sulfate reduction, sulfate => H2S (module M00176, partly present):
1. Sulfate => Adenylyl sulfate. ATP + Sulfate <=> Diphosphate + Adenylyl sulfate (R00529, EC 2.7.7.4). Catalysed by sulfate adenylyltransferase subunit 1: DOM24_10180; sulfate adenylyltransferase subunit 2: DOM24_10185.
2. Adenylyl sulfate => 3'-Phosphoadenylyl sulfate. Reaction R00509.
3. 3'-Phosphoadenylyl sulfate => Sulfite. Thioredoxin + 3'-Phosphoadenylyl sulfate <=> Thioredoxin disulfide + Sulfite + Adenosine 3',5'-bisphosphate (R02021, EC 1.8.4.8). Catalysed by phosphoadenosine phosphosulfate reductase: DOM24_02995.
4. Sulfite => Hydrogen sulfide. Hydrogen sulfide + 3 NADP+ + 3 H2O <=> Sulfite + 3 NADPH + 3 H+ (R00858, EC 1.8.1.2). Catalysed by sulfite reductase (NADPH) flavoprotein alpha-component: DOM24_02830; sulfite reductase (NADPH) hemoprotein beta-component: DOM24_02820.
